AGORA2 Lactobacillus casei casei BL23: Lysine metabolism
Organism: Lactobacillus casei casei BL23
9 reactions and 11 genes.
Reactions are grouped by the subsystem they have in other AGORA2 strains.

- L-Aspartate 4-semialdehyde + Pyruvate ⇌ 4-hydroxy-tetrahydrodipicolinate + H2O + H+ in the cytoplasm. 4-hydroxy-tetrahydrodipicolinate synthase, encoded by 543734.4.2947.peg or 543734.4.85.peg.
- 4-hydroxy-tetrahydrodipicolinate + H+ + NADH ⇌ H2O + NAD+ + 2,3,4,5-Tetrahydrodipicolinate in the cytoplasm. 4-hydroxy-tetrahydrodipicolinate reductase, encoded by 543734.4.84.peg.
- L-glutamate + H2O + H+ + 2,3,4,5-Tetrahydrodipicolinate → LL-2,6-Diaminoheptanedioate + 2-Oxoglutarate in the cytoplasm. L,L-diaminopimelate aminotransferase (irreversible), encoded by 543734.4.87.peg.
- LL-2,6-Diaminoheptanedioate ⇌ meso-2,6-Diaminoheptanedioate in the cytoplasm. diaminopimelate epimerase (EC 5.1.1.7), encoded by 543734.4.peg.90.
- meso-2,6-Diaminoheptanedioate + H+ → CO2 + L-lysine in the cytoplasm. diaminopimelate decarboxylase (EC 4.1.1.20), encoded by 543734.4.1953_21.peg.
- 2-Oxoglutarate + N6-Acetyl-LL-2,6-diaminoheptanedioate ⇌ N Acetyl L 2 amino 6 oxopimelate + L-glutamate in the cytoplasm. Acetyl-L,L-diaminopimelate aminotransferase (EC 2.6.1.-), encoded by 543734.4.86.peg.
- H2O + N6-Acetyl-LL-2,6-diaminoheptanedioate → LL-2,6-Diaminoheptanedioate + Acetate in the cytoplasm. N-acetyl-L,L-diaminopimelate deacetylase irreversible, encoded by 543734.4.90_17.peg.
- L-Aspartate 4-semialdehyde + Pyruvate → 2,3-Dihydrodipicolinate + 2 H2O + H+ in the cytoplasm. dihydrodipicolinate synthase (EC 4.3.3.7), encoded by 543734.4.peg.2947 or 543734.4.peg.85.
- 2,3-Dihydrodipicolinate + H+ + NADPH → NADP+ + 2,3,4,5-Tetrahydrodipicolinate in the cytoplasm. dihydrodipicolinate reductase (NADPH) (EC 1.3.1.26), encoded by 543734.4.peg.84.